De Novo Triacylglycerol Biosynthesis TG(20:0/20:4(5Z,8Z,11Z,14Z)/20:0) (SMP0019249, PW020124)

Organism: Homo sapiens
Category: Metabolite Pathway / Metabolic

Reactions
1. NADH + Dihydroxyacetone phosphate + Hydrogen Ion => NAD + Glycerol 3-phosphate; catalyst: Glycerol-3-phosphate dehydrogenase [NAD(+)], cytoplasmic (GPD1)
2. Eicosanoyl-CoA + Glycerol 3-phosphate => Coenzyme A + LPA(20:0/0:0); catalyst: Glycerol-3-phosphate acyltransferase 1, mitochondrial (GPAM)
3. LPA(20:0/0:0) + Arachidonyl-CoA => Coenzyme A + PA(20:0/20:4(5Z,8Z,11Z,14Z)); catalyst: 1-acyl-sn-glycerol-3-phosphate acyltransferase alpha (AGPAT1)
4. Water + PA(20:0/20:4(5Z,8Z,11Z,14Z)) => DG(20:0/20:4(5Z,8Z,11Z,14Z)/0:0) + Phosphate; catalyst: Phosphatidate phosphatase LPIN1 (LPIN1)
5. Eicosanoyl-CoA + DG(20:0/20:4(5Z,8Z,11Z,14Z)/0:0) => Coenzyme A + TG(20:0/20:4(5Z,8Z,11Z,14Z)/20:0); catalyst: Diacylglycerol O-acyltransferase 1 (DGAT1)

Linked pathways
Glycolysis via Dihydroxyacetone phosphate

Proteins
Glycerol-3-phosphate acyltransferase 1, mitochondrial (GPAM, Q9HCL2); Glycerol-3-phosphate dehydrogenase [NAD(+)], cytoplasmic (GPD1, P21695); 1-acyl-sn-glycerol-3-phosphate acyltransferase alpha (AGPAT1, Q99943); Diacylglycerol O-acyltransferase 1 (DGAT1, O75907); Phosphatidate phosphatase LPIN1 (LPIN1, Q14693)

Metabolites
Arachidonyl-CoA; Coenzyme A; DG(20:0/20:4(5Z,8Z,11Z,14Z)/0:0); Dihydroxyacetone phosphate; Eicosanoyl-CoA; Glycerol 3-phosphate; Hydrogen Ion; LPA(20:0/0:0); NAD; NADH; PA(20:0/20:4(5Z,8Z,11Z,14Z)); Phosphate; TG(20:0/20:4(5Z,8Z,11Z,14Z)/20:0); Water

Description
A triglyceride (TG, triacylglycerol, TAG, or triacylglyceride) is an ester derived from glycerol and three fatty acids. Triglycerides are the main constituents of body fat in humans and other animals, as well as vegetable fat. They are also present in the blood to enable the bidirectional transference of adipose fat and blood glucose from the liver, and are a major component of human skin oils. (Wikipedia) De novo biosynthesis of triglycerides is also known as the phosphatidic acid pathway, and it is mainly associated with the liver and adipose tissue. All membrane-localized enzymes are coloured dark green in the image. First, dihydroxyacetone phosphate (or glycerone phosphate) from glycolysis is used by the cytosolic enzyme glycerol-3-phosphate dehydrogenase [NAD(+)] to synthesize sn-glycerol 3-phosphate. Second, the mitochondrial outer membrane enzyme glycerol-3-phosphate acyltransferase esterifies an acyl-group to the sn-1 position of sn-glycerol 3-phosphate to form 1-acyl-sn-glycerol 3-phosphate (lysophosphatidic acid or LPA). The next three steps are localized to the endoplasmic reticulum membrane. The enzyme 1-acyl-sn-glycerol-3-phosphate acyltransferase converts LPA into phosphatidic acid (1,2-diacyl-sn-glycerol 3-phosphate) by esterifying an acyl-group to the sn-2 position of the glycerol backbone. Next, magnesium-dependent phosphatidate phosphatase catalyzes the conversion of phosphatidic acid into diacylglycerol. Last, the enzyme diacylglycerol O-acyltransferase synthesizes triacylglycerol from diacylglycerol and a fatty acyl-CoA.

References
PMID 18238778, PMID 21873652, PMID 16214399, PMID 8944226, PMID 24549054, PMID 7772607, PMID 14702039, PMID 17974005